Degradation of aromatic compounds - Postia placenta
KEGG pathway ppl01220
Organism: Postia placenta (Eukaryotes > Fungi > Basidiomycetes > Agaricomycetes)
Genes are placed on KEGG's reference pathway by orthology. The organism may not use every step.
Only part of this genome's gene assignments is listed here.
Class: Pathway map

Microorganisms are known to be capable of degrading diverse chemical substances including man-made chemicals in the environment that are mostly aromatic compounds. This diagram illustrates combination patterns of reaction modules for biodegradation of aromatic compounds, consisting of three main types of ring dihydroxylation modules, followed by meta- or ortho-cleavage modules, together with an optional preprocessing module for converting methyl group to carboxyl group on the aromatic ring.

Reactions:
Salicylate => Catechol. Salicylate + Oxygen + NADH + H+ <=> Catechol + CO2 + NAD+ + H2O (R00818, EC 1.14.13.1). Catalysed by salicylate hydroxylase: POSPLDRAFT_105326, POSPLDRAFT_23052, POSPLDRAFT_32625, POSPLDRAFT_32934, POSPLDRAFT_87724.
epsilon-Caprolactone => 6-Hydroxyhexanoic acid. epsilon-Caprolactone + H2O <=> 6-Hydroxyhexanoic acid (R03751, EC 3.1.1.17). Catalysed by gluconolactonase: POSPLDRAFT_107554.
6-Hydroxyhexanoic acid => Adipate semialdehyde. 6-Hydroxyhexanoic acid + NADP+ <=> Adipate semialdehyde + NADPH + H+ (R05231, EC 1.1.1.2). Catalysed by alcohol dehydrogenase (NADP+): POSPLDRAFT_106595, POSPLDRAFT_88715, POSPLDRAFT_89504.
1-Hydroxy-2-naphthoate => Naphthalene-1,2-diol. 1-Hydroxy-2-naphthoate + NADH + H+ + Oxygen <=> Naphthalene-1,2-diol + CO2 + NAD+ + H2O (R05632, EC 1.14.13.1). Catalysed by salicylate hydroxylase: POSPLDRAFT_105326, POSPLDRAFT_23052, POSPLDRAFT_32625, POSPLDRAFT_32934, POSPLDRAFT_87724.
3-Methylsalicylate => 2,3-Dihydroxytoluene. 3-Methylsalicylate + Oxygen + NADH + H+ <=> 2,3-Dihydroxytoluene + NAD+ + CO2 + H2O (R06915, EC 1.14.13.1). Catalysed by salicylate hydroxylase: POSPLDRAFT_105326, POSPLDRAFT_23052, POSPLDRAFT_32625, POSPLDRAFT_32934, POSPLDRAFT_87724.
1-Hydroxymethylnaphthalene => 1-Naphthaldehyde. 1-Hydroxymethylnaphthalene + NAD+ <=> 1-Naphthaldehyde + NADH + H+ (R06917, EC 1.1.1.1). Catalysed by alcohol dehydrogenase, propanol-preferring: POSPLDRAFT_88101.
(2-Naphthyl)methanol => 2-Naphthaldehyde. (2-Naphthyl)methanol + NAD+ <=> 2-Naphthaldehyde + NADH + H+ (R06927, EC 1.1.1.1). Catalysed by alcohol dehydrogenase, propanol-preferring: POSPLDRAFT_88101.
